Pathway: Other types of O-glycan biosynthesis - Agrococcus sp. Marseille-Q4369
KEGG pathway agro00514
Organism: Agrococcus sp. Marseille-Q4369 (Prokaryotes > Bacteria > Actinomycetota > Agrococcus)
Genes are placed on KEGG's reference pathway by orthology. The organism may not use every step.
Class: Metabolism > Glycan biosynthesis and metabolism

## Reactions
Dolichyl phosphate D-mannose + [Protein]-L-serine <=> Dolichyl phosphate + G13027 (R07620, EC 2.4.1.109). Catalysed by dolichyl-phosphate-mannose-protein mannosyltransferase: JSQ78_05625.
